Cardiolipin Biosynthesis CL(i-14:0/i-16:0/a-21:0/a-13:0) (SMP0063028, PW063987)

Organism: Homo sapiens
Category: Disease

Reactions and transport:
1. NADH + Dihydroxyacetone phosphate + Hydrogen Ion => NAD + Glycerol 3-phosphate; catalysed by Glycerol-3-phosphate dehydrogenase [NAD(+)], cytoplasmic (GPD1)
2. Isotetradecanoyl-CoA + Glycerol 3-phosphate => Coenzyme A + LPA(i-14:0/0:0); catalysed by Glycerol-3-phosphate acyltransferase 1, mitochondrial (GPAM)
3. LPA(i-14:0/0:0) + Isohexadecanoyl-CoA => Coenzyme A + PA(i-14:0/i-16:0); catalysed by 1-acyl-sn-glycerol-3-phosphate acyltransferase epsilon (AGPAT5)
4. Cytidine triphosphate + PA(i-14:0/i-16:0) => CDP-DG(i-14:0/i-16:0) + Pyrophosphate; catalysed by Phosphatidate cytidylyltransferase 2 (CDS2); EC 2.7.7.41
5. CDP-DG(i-14:0/i-16:0) + Glycerol 3-phosphate => Cytidine monophosphate + PGP(i-14:0/i-16:0); catalysed by CDP-diacylglycerol--glycerol-3-phosphate 3-phosphatidyltransferase, mitochondrial (PGS1); EC 2.7.8.5
6. Water + PGP(i-14:0/i-16:0) => PG(i-14:0/i-16:0) + Phosphate; catalysed by Phosphatidylglycerophosphatase and protein-tyrosine phosphatase 1 (PTPMT1)
7. PG(i-14:0/i-16:0) + CDP-DG(a-21:0/a-13:0) => Cytidine monophosphate + CL(i-14:0/i-16:0/a-21:0/a-13:0); catalysed by Cardiolipin synthase (CRLS1)

Linked pathways:
Glycolysis via Dihydroxyacetone phosphate

Proteins:
Phosphatidate cytidylyltransferase 2 (CDS2, O95674); Cardiolipin synthase (CRLS1, Q9UJA2); CDP-diacylglycerol--glycerol-3-phosphate 3-phosphatidyltransferase, mitochondrial (PGS1, Q32NB8); Glycerol-3-phosphate acyltransferase 1, mitochondrial (GPAM, Q9HCL2); Glycerol-3-phosphate dehydrogenase [NAD(+)], cytoplasmic (GPD1, P21695); Phosphatidylglycerophosphatase and protein-tyrosine phosphatase 1 (PTPMT1, Q8WUK0); 1-acyl-sn-glycerol-3-phosphate acyltransferase epsilon (AGPAT5, Q9NUQ2)

Metabolites:
CDP-DG(a-21:0/a-13:0); CDP-DG(i-14:0/i-16:0); CL(i-14:0/i-16:0/a-21:0/a-13:0); Coenzyme A; Cytidine monophosphate; Cytidine triphosphate; Dihydroxyacetone phosphate; Glycerol 3-phosphate; Hydrogen Ion; Isohexadecanoyl-CoA; Isotetradecanoyl-CoA; LPA(i-14:0/0:0); NAD; NADH; PA(i-14:0/i-16:0); PG(i-14:0/i-16:0); PGP(i-14:0/i-16:0); Phosphate; Pyrophosphate; Water

Summary:
Cardiolipin (CL) is an important component of the inner mitochondrial membrane where it constitutes about 20% of the total lipid composition. It is essential for the optimal function of numerous enzymes that are involved in mitochondrial energy metabolism. (Wikipedia) Cardiolipin biosynthesis occurs mainly in the mitochondria, but there also exists an alternative synthesis route for CDP-diacylglycerol that takes place in the endoplasmic reticulum. This second route may supplement this pathway. All membrane-localized enzymes are coloured dark green in the image. First, dihydroxyacetone phosphate (or glycerone phosphate) from glycolysis is used by the cytosolic enzyme glycerol-3-phosphate dehydrogenase [NAD(+)] to synthesize sn-glycerol 3-phosphate. Second, the mitochondrial outer membrane enzyme glycerol-3-phosphate acyltransferase esterifies an acyl-group to the sn-1 position of sn-glycerol 3-phosphate to form 1-acyl-sn-glycerol 3-phosphate (lysophosphatidic acid or LPA). Third, the enzyme 1-acyl-sn-glycerol-3-phosphate acyltransferase converts LPA into phosphatidic acid (PA or 1,2-diacyl-sn-glycerol 3-phosphate) by esterifying an acyl-group to the sn-2 position of the glycerol backbone. PA is then transferred to the inner mitochondrial membrane to continue cardiolipin synthesis. Fourth, magnesium-dependent phosphatidate cytidylyltransferase catalyzes the conversion of PA into CDP-diacylglycerol. Fifth, CDP-diacylglycerol--glycerol-3-phosphate 3-phosphatidyltransferase synthesizes phosphatidylglycerophosphate (PGP). Sixth, phosphatidylglycerophosphatase and protein-tyrosine phosphatase dephosphorylates PGP to form phosphatidylglycerol (PG). Last, cardiolipin synthase catalyzes the synthesis of cardiolipin by transferring a phosphatidyl group from a second CDP-diacylglycerol to PG. It requires a divalent metal cation cofactor. Newly synthesized cardiolipins undergo remodeling, a process carried out by the enzyme tafazzin. A mutated tafazzin gene disrupts this post-synthetic remodeling and causes Barth syndrome (BTHS), an X-linked human disease (PMID: 16973164). BTHS patients seem to lack acyl specificity and consequently, many potential cardiolipin species can exist (PMID: 16226238).

References:
PMID 16678169, PMID 21173190, PMID 22409430, PMID 18238778, PMID 16460752, PMID 24549054, PMID 7772607, PMID 14702039, PMID 17974005